One subsystem of KBase model GCF_000157355.2, a genome-scale metabolic model of Enterococcus casseliflavus EC20: 9 reactions and 18 genes.
The model file names no subsystems; reactions are grouped by the subsystem or pathway that their identifiers have in BiGG, VMH, KEGG or MetaCyc, so a group may be only a fragment of its pathway.

1. nitrite transport in via proton symport, reversible
   H+ [extracellular space] + Nitrite [extracellular space] <=> H+ [cytosol] + Nitrite [cytosol]
   Genes: ECBG_RS01515

2. Cadmium-translocating P-type ATPase, EC 3.6.3.3, 3.6.3.46, 3.A.3.-.-
   H2O [cytosol] + ATP [cytosol] + Cd2+ [cytosol] => ADP [cytosol] + Phosphate [cytosol] + H+ [cytosol] + Cd2+ [extracellular space]
   Genes: ECBG_RS13510 and ECBG_RS08435 and ECBG_RS11500 and ECBG_RS00715

3. iron (II) transport via ABC system
   H2O [cytosol] + ATP [cytosol] + Fe2+ [extracellular space] => ADP [cytosol] + Phosphate [cytosol] + H+ [cytosol] + Fe2+ [cytosol]
   Genes: ECBG_RS03405

4. phosphate-transporting ATPase, EC 3.6.3.27, 3.A.1.7.-, 7.3.2.1
   H2O [cytosol] + ATP [cytosol] + Phosphate [extracellular space] <=> ADP [cytosol] + 2 Phosphate [cytosol] + H+ [cytosol]
   Genes: ECBG_RS06325 and ECBG_RS06330 and ECBG_RS11480 and ECBG_RS06335 and ECBG_RS06345 and ECBG_RS06340

5. zinc transport via ABC system, EC 3.A.1.15.-, 7.2.2.s
   H2O [cytosol] + ATP [cytosol] + Zn2+ [extracellular space] => ADP [cytosol] + Phosphate [cytosol] + Zn2+ [cytosol] + H+ [cytosol]
   Genes: ECBG_RS15580 and ECBG_RS15575 and ECBG_RS15570

6. K(+)-importing ATPase, EC 3.6.3.10, 3.6.3.12, 7.2.2.d
   H2O [cytosol] + ATP [cytosol] + K+ [extracellular space] => ADP [cytosol] + Phosphate [cytosol] + H+ [cytosol] + K+ [cytosol]
   Genes: ECBG_RS05620 or ECBG_RS05615 or ECBG_RS05625

7. ATP phosphohydrolase (ferric-ion-transporting), EC 3.6.3.30, 7.2.2.e
   H2O [cytosol] + ATP [cytosol] + fe3 [extracellular space] => ADP [cytosol] + Phosphate [cytosol] + H+ [cytosol] + fe3 [cytosol]

8. Mercury (Hg+2) ABC transporter
   H2O [cytosol] + ATP [cytosol] + Hg2+ [cytosol] => ADP [cytosol] + Phosphate [cytosol] + H+ [cytosol] + Hg2+ [extracellular space]
   Genes: ECBG_RS08435 and ECBG_RS13510 and ECBG_RS11500 and ECBG_RS00715

9. Hydrogen sulfide oxidation
   Sulfate + H+ => 2 O2 + H2S  (cytosol)

Subsystem: Inorganic Ion Transport and Metabolism